O-glycan degradation in Campylobacter coli 151 9
Subsystem of AGORA2 Campylobacter coli 151 9, a genome-scale metabolic model of Campylobacter coli 151 9, version 2.01. It holds 4 reactions and 1 gene.

1. GD1b synthase
   CMP-N-acetyl-beta-neuraminate(2-) + ganglioside GM1 <-> CMP + GD1b + proton  (cytosol)
   Genes: CCO8_RS04545

2. GD2 synthase
   N-Acetyl-D-galactosaminyl-1,4-beta-N-acetylneuraminyl-2,3-alpha-D- galactosyl-1,4-beta-D-glucosylceramide + CMP-N-acetyl-beta-neuraminate(2-) <-> CMP + GD2 + proton  (cytosol)
   Genes: CCO8_RS04545

3. GQ1 synthase
   CMP-N-acetyl-beta-neuraminate(2-) + GT1a <-> CMP + GQ1 + proton  (cytosol)
   Genes: CCO8_RS04545

4. GT1b synthase
   CMP-N-acetyl-beta-neuraminate(2-) + N-acetylneuraminosyl-D-galactosyl-N-acetyl-D-galactosaminyl-(N-acetylneuraminosyl)-D-galactosyl-D-glucosylceramide dianion <-> CMP + GT1b + proton  (cytosol)
   Genes: CCO8_RS04545